Cardiolipin Biosynthesis CL(14:0/17:0/i-19:0/22:0) (SMP0200474, PW202167)

Organism: Homo sapiens
Category: Metabolite Pathway / Metabolic

Description:
Cardiolipin (CL) is an important component of the inner mitochondrial membrane where it constitutes about 20% of the total lipid composition. It is essential for the optimal function of numerous enzymes that are involved in mitochondrial energy metabolism (Wikipedia). Cardiolipin biosynthesis occurs mainly in the mitochondria, but there also exists an alternative synthesis route for CDP-diacylglycerol that takes place in the endoplasmic reticulum. This second route may supplement this pathway. All membrane-localized enzymes are coloured dark green in the image. First, dihydroxyacetone phosphate (or glycerone phosphate) from glycolysis is used by the cytosolic enzyme glycerol-3-phosphate dehydrogenase [NAD(+)] to synthesize sn-glycerol 3-phosphate. Second, the mitochondrial outer membrane enzyme glycerol-3-phosphate acyltransferase esterifies an acyl-group to the sn-1 position of sn-glycerol 3-phosphate to form 1-acyl-sn-glycerol 3-phosphate (lysophosphatidic acid or LPA). Third, the enzyme 1-acyl-sn-glycerol-3-phosphate acyltransferase converts LPA into phosphatidic acid (PA or 1,2-diacyl-sn-glycerol 3-phosphate) by esterifying an acyl-group to the sn-2 position of the glycerol backbone. PA is then transferred to the inner mitochondrial membrane to continue cardiolipin synthesis. Fourth, magnesium-dependent phosphatidate cytidylyltransferase catalyzes the conversion of PA into CDP-diacylglycerol. Fifth, CDP-diacylglycerol--glycerol-3-phosphate 3-phosphatidyltransferase synthesizes phosphatidylglycerophosphate (PGP). Sixth, phosphatidylglycerophosphatase and protein-tyrosine phosphatase dephosphorylates PGP to form phosphatidylglycerol (PG). Last, cardiolipin synthase catalyzes the synthesis of cardiolipin by transferring a phosphatidyl group from a second CDP-diacylglycerol to PG. It requires a divalent metal cation cofactor.

References:
PMID 16678169, PMID 21173190, PMID 22409430, PMID 18238778, PMID 16460752, PMID 24549054, PMID 7772607, PMID 14702039, PMID 17974005